1310.8 (emmamglass/PATHGENN): Phenylalanine metabolism
Organism: Streptococcus sobrinus
11 reactions and 15 genes.
The model file names no subsystems; reactions are grouped by the subsystem or pathway that their identifiers have in BiGG, VMH, KEGG or MetaCyc, so a group may be only a fragment of its pathway.
The model names genes by KEGG entries, such as ssob:DK181_09385. These are probably homologs, not this organism's own genes.

1. Acetaldehyde Dehydrogenase (Acetylating), EC 1.2.1.10
   Acetaldehyde + NAD + CoA <-> NADH + Acetyl-CoA + H+  (cytosol)
   Genes: ssob:DK181_09385

2. 2,3-Dehydroadipyl-Coa Hydratase, EC 4.2.1.17
   (3S)-3-Hydroxyadipyl-CoA <-> 5-Carboxy-2-pentenoyl-CoA + H2O  (cytosol)
   Genes: dex:HWD60_13890

3. Phenylalanine Transaminase, EC 2.6.1.1, 2.6.1.5, 2.6.1.57
   L-Glutamate + Phenylpyruvate <-> 2-Oxoglutarate + L-Phenylalanine  (cytosol)
   Genes: mdv:C5Q96_00430 or ssob:DK181_04425

4. 2-oxopent-4-enoate hydratase, EC 4.2.1.80
   Oxopent-4-enoate + H2O <-> 4-Hydroxy-2-oxovalerate  (cytosol)
   Genes: ebw:BWG_0239

5. N-Benzoylglycine amidohydrolase, EC 3.5.1.32
   Hippurate + H2O <-> Glycine + Benzoate  (cytosol)
   Genes: ngl:RG1141_CH37520

6. 2-phenylacetamide amidohydrolase, EC 3.5.1.4
   2-Phenylacetamide + H2O + H+ <-> NH3 + PACT  (cytosol)
   Genes: lagg:B0E33_10030 or fbt:D770_25305

7. Phenylacetate-Coa Ligase, EC 6.2.1.30
   CoA + PACT + ATP -> Phenylacetyl-CoA + PPi + AMP + 2 H+  (cytosol)
   Genes: dalk:DSCA_28400 or dba:Dbac_1405 or dwd:DSCW_47150

8. Phenylacetyl-Coa:Oxygen Oxidoreductase (1,2-Epoxidizing), EC 1.14.13.149
   NADPH + O2 + H+ + Phenylacetyl-CoA -> 2-(1,2-Epoxy-1,2-dihydrophenyl)acetyl-CoA + H2O + NADP  (cytosol)
   Genes: pof:GS400_12190 or far:ABE41_003835

9. R09840, EC 3.1.2.-
   H2O + Phenylacetyl-CoA -> 2-phenylacetate + CoA + H+  (cytosol)
   Genes: euc:EC1_17990

10. Caffeoyl-CoA O-methyltransferase, EC 2.1.1.104
   Caffeoyl-CoA + S-Adenosyl-L-methionine <-> Feruloyl-CoA + S-Adenosyl-homocysteine + H+  (cytosol)
   Genes: cgh:CGC50_08375

11. Phenylpyruvate Decarboxylase, EC 4.1.1.-, 4.1.1.43, 4.1.4.3
   H+ + Phenylpyruvate -> alpha-Tolualdehyde + CO2  (cytosol)

Genes: dalk:DSCA_28400, dba:Dbac_1405, dwd:DSCW_47150, ssob:DK181_09385, dex:HWD60_13890, pof:GS400_12190, far:ABE41_003835, mdv:C5Q96_00430, ssob:DK181_04425, ebw:BWG_0239, ngl:RG1141_CH37520, euc:EC1_17990, lagg:B0E33_10030, fbt:D770_25305, cgh:CGC50_08375